One subsystem of Generic genome-scale metabolic model of Homo sapiens (QuantitativeBiology/ai-hackathon-humangem), a genome-scale metabolic model of Homo sapiens: 437 reactions and 70 genes (part 1 of 3).

- docosatetraenoylcarnitine [cytosol] <=> docosatetraenoylcarnitine [mitochondria]. Transport into the Mitochondria (Carnitine), encoded by SLC25A20. MetaNetX MNXR95487.
- 2(S)-pristanal + H2O + NAD+ => 2 H+ + NADH + (2S)-pristanic acid in the cytosol. Aldehyde Dehydrogenase (Pristanal, NAD) (EC 1.2.1.-), encoded by ALDH3A2. PMID 11591435, 8528251. Rhea 44016; MetaNetX MNXR95747.
- ATP + CoA + (2S)-pristanic acid => AMP + PPi + pristanoyl-CoA in the cytosol. fatty-acid-CoA ligase (EC 6.2.1.3), encoded by SLC27A2. PMID 11591435. MetaNetX MNXR162488.
- eicosanoylcarnitine [cytosol] <=> eicosanoylcarnitine [mitochondria]. Transport into the Mitochondria (Carnitine), encoded by SLC25A20. MetaNetX MNXR95916.
- L-palmitoylcarnitine [cytosol] <=> L-palmitoylcarnitine [mitochondria]. C160 Transport into the Mitochondria, encoded by SLC25A20. PMID 14598172. MetaNetX MNXR96385.
- palmitoleoyl-carnitine [cytosol] <=> palmitoleoyl-carnitine [mitochondria]. C161 Transport into the Mitochondria (EC 2.3.1.21), encoded by SLC25A20. MetaNetX MNXR96390.
- stearoylcarnitine [cytosol] <=> stearoylcarnitine [mitochondria]. C180 Transport into the Mitochondria, encoded by SLC25A20. PMID 14598172. MetaNetX MNXR96394.
- arachidonyl-carnitine [cytosol] <=> arachidonyl-carnitine [mitochondria]. Arachidonic Acid Transport into the Mitochondria, encoded by SLC25A20. PMID 14598172. MetaNetX MNXR96401.
- docosahexaenoylcarnitine [cytosol] <=> docosahexaenoylcarnitine [mitochondria]. C226 Transport into the Mitochondria, no gene assigned. PMID 14598172. MetaNetX MNXR96404.
- (7Z,10Z,13Z,16Z,19Z)-docosapentaenoylcarnitine [cytosol] <=> (7Z,10Z,13Z,16Z,19Z)-docosapentaenoylcarnitine [mitochondria]. Transport into the Mitochondria (Carnitine), encoded by SLC25A20. MetaNetX MNXR96772.
- (4Z,7Z,10Z,13Z,16Z)-docosapentaenoylcarnitine [cytosol] <=> (4Z,7Z,10Z,13Z,16Z)-docosapentaenoylcarnitine [mitochondria]. Transport into the Mitochondria (Carnitine) (EC 3.5.4.12), encoded by SLC25A20. MetaNetX MNXR97197.
- eicosatrienoylcarnitine [cytosol] <=> eicosatrienoylcarnitine [mitochondria]. Transport into the Mitochondria (Carnitine), encoded by SLC25A20. MetaNetX MNXR97503.
- 2,6-dimethylheptanoyl-carnitine [cytosol] <=> 2,6-dimethylheptanoyl-carnitine [mitochondria]. Transport of 2, 6 Dimethylheptanoyl Carnitine, Mitochondrial (EC 2.5.1.1), no gene assigned. MetaNetX MNXR97522.
- 4,8-dimethylnonanoylcarnitine [cytosol] <=> 4,8-dimethylnonanoylcarnitine [mitochondria]. 4, 8 Dimethylnonanoyl Carnitine Transport, Mitochondrial (EC 2.3.1.21), no gene assigned. PMID 9299016, 9819701. MetaNetX MNXR96433.
- (8Z,11Z,14Z,17Z)-eicosatetraenoylcarnitine [cytosol] <=> (8Z,11Z,14Z,17Z)-eicosatetraenoylcarnitine [mitochondria]. Transport of 8Z,11Z,14Z,17Z-Eicosatetraenoylcarnitine, Mitochondrial, encoded by SLC25A20. MetaNetX MNXR97911.
- H2O + cis-tetradec-7-enoyl-[ACP] (N-C14:1) <=> (9E)-tetradecenoic acid + [ACP] + H+ in the cytosol. Fatty-Acyl-Acp Hydrolase (EC 3.1.2.14), encoded by OLAH. PMID 9159116. MetaNetX MNXR99093.
- H2O + cis-hexadec-9-enoyl-[ACP] (N-C16:1) <=> [ACP] + H+ + palmitolate in the cytosol. Fatty-Acyl-Acp Hydrolase (EC 3.1.2.14), encoded by OLAH. PMID 9159116. MetaNetX MNXR99103.
- H2O + Octadecanoyl-ACP (N-C18:0ACP) <=> [ACP] + H+ + stearate in the cytosol. Fatty-Acyl-Acp Hydrolase (EC 3.1.2.14), encoded by OLAH. PMID 9159116. MetaNetX MNXR99106.
- H2O + cis-octadec-11-enoyl-[ACP] (N-C18:1) <=> [ACP] + H+ + oleate in the cytosol. Fatty-Acyl-Acp Hydrolase (EC 3.1.2.14), encoded by OLAH. PMID 9159116. MetaNetX MNXR99113.
- H2O + linoleic acid ACP (all cis) <=> [ACP] + H+ + linoleate in the cytosol. Fatty-Acyl-Acp Hydrolase (EC 3.1.2.14), no gene assigned. PMID 9159116. MetaNetX MNXR99116.
- H2O + linoelaidic acid ACP (all trans) <=> (6Z,9Z)-octadecadienoic acid + [ACP] + H+ in the cytosol. Fatty-Acyl-Acp Hydrolase (EC 3.1.2.14), no gene assigned. PMID 9159116. MetaNetX MNXR99117.
- H2O + Octadecynoyl-ACP (N-C18:2ACP) <=> [ACP] + H+ + linoleate in the cytosol. Fatty-Acyl-Acp Hydrolase (EC 3.1.2.14), encoded by OLAH. PMID 9159116. MetaNetX MNXR99118.
- ATP + CoA + palmitolate => (2E)-hexadecenoyl-CoA + AMP + PPi in the cytosol. Long-Chain-Fatty-Acid-Coa Ligase (EC 6.2.1.3), encoded by ACSL4 or ACSL3 or ACSBG2 or SLC27A2 or ACSL1 or ACSL6 or ACSL5. PMID 8584017. MetaNetX MNXR105452.
- (2E)-hexadecenoyl-CoA + L-carnitine <=> CoA + hexadecenoylcarnitine(9) in the cytosol. Carnitine O-Palmitoyltransferase (EC 2.3.1.21), encoded by CPT1A or CPT1C or CPT1B. MetaNetX MNXR96388.
- hexadecenoylcarnitine(9) [cytosol] <=> hexadecenoylcarnitine(9) [mitochondria]. C161 Transport into the Mitochondria (EC 2.3.1.21), encoded by SLC25A20. MetaNetX MNXR96389.
- CoA + hexadecenoylcarnitine(9) <=> (2E)-hexadecenoyl-CoA + L-carnitine in the mitochondria. C161 Transport into the Mitochondria (EC 2.3.1.21), encoded by CPT2. MetaNetX MNXR96388.
- (2E)-hexadecenoyl-CoA + 4 CoA + 3 FAD + 4 H2O + 4 NAD+ => 4 acetyl-CoA + 3 FADH2 + 4 H+ + 4 NADH + octanoyl-CoA in the mitochondria. Beta Oxidation Fatty Acid (EC 4.2.1.74), encoded by ACADM or ACADS. MetaNetX MNXR99301.
- CoA + 3-oxo-cis-8-tetradecenoyl-CoA <=> acetyl-CoA + cis-6-dodecenoyl-CoA in the mitochondria. acetyl-CoA C-acyltransferase (EC 2.3.1.16), encoded by HADHA or HADHB or ACAA2. PMID 10407780, 7775433. MetaNetX MNXR162486.
- O2 + cis-6-dodecenoyl-CoA => H2O2 + trans,cis-lauro-2,6-dienoyl-CoA in the mitochondria. acyl-CoA oxidase (EC 1.3.3.6), encoded by ACADVL or ACADL. PMID 11356164, 7775433. MetaNetX MNXR162515.
- NADP+ + octanoyl-CoA <=> (2E)-octenoyl-CoA + H+ + NADPH in the mitochondria. trans-oct-2-enoyl-CoA reductase (EC 1.3.1.38), encoded by MECR. PMID 12654921. Rhea 44955, 44952; KEGG R03776; MetaNetX MNXR192338.
- NADP+ + palmitoyl-CoA <=> (2E)-hexadecenoyl-CoA + H+ + NADPH in the mitochondria. trans-hexadec-2-enoyl-CoA reductase (EC 1.3.1.38), encoded by MECR. PMID 12654921. Rhea 36143; KEGG R01278; MetaNetX MNXR152845.
- CoA + octadecenoylcarnitine(5) <=> L-carnitine + oleoyl-CoA in the mitochondria. Transport of octadecenoyl-CoA into Mitochondrial Matrix (EC 2.3.1.21), encoded by CPT2. PMID 1528846, 1988962. MetaNetX MNXR96396.
- (9E)-octadecenoylcarnitine + CoA <=> (2E)-octadecenoyl-CoA + L-carnitine in the mitochondria. Carnitine Transferase (EC 2.6.1.1), encoded by CPT2. MetaNetX MNXR97913.
- CoA + hexacosanoylcarnitine <=> hexacosanoyl-CoA + L-carnitine in the mitochondria. Carnitine Transferase (EC 2.3.1.21), encoded by CPT2. MetaNetX MNXR100616.
- CoA + tetracosanoylcarnitine <=> L-carnitine + tetracosanoyl-CoA in the mitochondria. Transport into the Mitochondria (Carnitine) (EC 2.3.1.21), encoded by CPT2. MetaNetX MNXR101063.
- CoA + Alpha-Linolenyl Carnitine <=> L-carnitine + linolenoyl-CoA in the mitochondria. Carnitine Transferase (EC 2.3.1.21), encoded by CPT2. MetaNetX MNXR101108.
- (15Z)-tetracosenoylcarnitine + CoA <=> (15Z)-tetracosenoyl-CoA + L-carnitine in the mitochondria. Carnitine Transferase (EC 2.1.1.28), encoded by CPT2. MetaNetX MNXR102022.
- (9Z,12Z,15Z,18Z,21Z)-tetracosapentaenoylcarnitine + CoA <=> (9Z,12Z,15Z,18Z,21Z)-tetracosapentaenoyl-CoA + L-carnitine in the mitochondria. Carnitine Transferase (EC 2.3.1.21), encoded by CPT2. MetaNetX MNXR104785.
- (6Z,9Z,12Z,15Z,18Z)-tetracosapentaenoylcarnitine + CoA <=> (6Z,9Z,12Z,15Z,18Z)-tetracosapentaenoyl-CoA + L-carnitine in the mitochondria. Carnitine Transferase (EC 2.3.1.21), encoded by CPT2. MetaNetX MNXR104789.
- (9Z,12Z,15Z,18Z)-tetracosatetraenoylcarnitine + CoA <=> (9Z,12Z,15Z,18Z)-tetracosatetraenoyl-CoA + L-carnitine in the mitochondria. Carnitine Transferase (EC 3.6.1.15), encoded by CPT2. MetaNetX MNXR104793.
- L-carnitine [mitochondria] + propanoyl-CoA [cytosol] <=> L-carnitine [cytosol] + propanoyl-CoA [mitochondria]. Active Transport, no gene assigned. PMID 12133002, 4475632, 5810070. MetaNetX MNXR105469.
- L-carnitine + oleoyl-CoA <=> CoA + octadecenoylcarnitine(5) in the cytosol. Transport of octadecenoyl-CoA into Mitochondrial Matrix (EC 2.3.1.21), encoded by CPT1A or CPT1C or CPT1B. PMID 1988962. MetaNetX MNXR96396.
- octadecenoylcarnitine(5) [cytosol] <=> octadecenoylcarnitine(5) [mitochondria]. C181 Transport into the Mitochondria (EC 2.3.1.21), encoded by SLC25A20. PMID 14598172. MetaNetX MNXR96397.
- (2E)-octadecenoyl-CoA + L-carnitine <=> (9E)-octadecenoylcarnitine + CoA in the cytosol. Carnitine O-Palmitoyltransferase (EC 2.3.1.21), encoded by CPT1A or CPT1C or CPT1B. MetaNetX MNXR97913.
- (9E)-octadecenoylcarnitine [cytosol] <=> (9E)-octadecenoylcarnitine [mitochondria]. Transport of (9E)-Octadecenoylcarnitine, Mitochondrial (EC 2.3.1.21), encoded by SLC25A20. MetaNetX MNXR97914.
- L-carnitine + linolenoyl-CoA <=> CoA + Alpha-Linolenyl Carnitine in the cytosol. Carnitine O-Palmitoyltransferase (EC 2.3.1.21), encoded by CPT1A or CPT1B. MetaNetX MNXR101108.
- Alpha-Linolenyl Carnitine [cytosol] <=> Alpha-Linolenyl Carnitine [mitochondria]. Transport into the Mitochondria (Carnitine), encoded by SLC25A20. MetaNetX MNXR101109.
- decanoyl-CoA + L-carnitine <=> CoA + Decanoyl Carnitine in the cytosol. Production of Decanoylcarnitine (EC 2.3.1.21), encoded by CPT1A or CPT1B. PMID 18767270, 18075239.
- L-carnitine + decenoyl-CoA <=> CoA + Decenoyl Carnitine in the cytosol. Production of Decenoylcarnitine (EC 2.3.1.21), encoded by CPT1A or CPT1C or CPT1B. PMID 7551818.
- L-carnitine + 2-trans-4-cis-decadienoyl-CoA <=> CoA + Decadienoyl Carnitine in the cytosol. Production of Decadienoylcarnitine (EC 2.3.1.21), encoded by CPT1A or CPT1C or CPT1B. PMID 19578400.
- L-carnitine + sebacoyl-CoA <=> CoA + Sebacoyl Carnitine in the cytosol. Production of Sebacoylcarnitine (EC 2.3.1.21), encoded by CPT1A or CPT1C or CPT1B. PMID 20173117. MetaNetX MNXR96375.
- Sebacoyl Carnitine [peroxisome] <=> Sebacoyl Carnitine [cytosol]. Transport of Sebacoyl Carnitine into Cytosol, encoded by SLC25A20. PMID 18264800, 11001805, 10486279, 11257506. MetaNetX MNXR96374.
- (S)-hydroxydecanoyl-CoA + L-carnitine <=> CoA + 3-Hydroxydecanoylcarnitine in the cytosol. Production of 3-Ohdecanoylcarnitinec (EC 2.3.1.21), encoded by CPT1A or CPT1C or CPT1B. PMID 10657396, 15794660. MetaNetX MNXR96376.
- (2E)-dodecenoyl-CoA + L-carnitine <=> CoA + Dodecenoyl Carnitine in the cytosol. Production of Dodecenoylcarnitine (EC 2.3.1.21), encoded by CPT1A or CPT1C or CPT1B. PMID 18678604. MetaNetX MNXR154975.
- (S)-3-hydroxydodecanoyl-CoA + L-carnitine <=> CoA + 3-Hydroxydodecanoylcarnitine in the cytosol. Production of 3-Ohdodecanoylcarnitinec (EC 2.3.1.21), encoded by CPT1A or CPT1C or CPT1B. PMID 10657396, 15794660. MetaNetX MNXR96379.
- L-carnitine + tetradecenoyl-CoA <=> CoA + Tetradecenoyl Carnitine in the cytosol. Production of Tetradecenoylcarnitine (EC 2.3.1.21), encoded by CPT1A or CPT1C or CPT1B. PMID 19327992, 18670371, 15466478, 11433098.
- L-carnitine + 3-hydroxy tetradecenoyl-7-CoA <=> CoA + 3-Hydroxy Tetradecenoyl-7-Carnitine in the cytosol. Production of 3-Hydroxytetradecenoyl Carnitine (EC 2.3.1.21), encoded by CPT1A or CPT1C or CPT1B. PMID 21281499.
- L-carnitine + tetradecadienoyl-CoA <=> CoA + Tetradecadienoyl Carnitine in the cytosol. Production of Tetradecadienoylcarnitine (EC 2.3.1.21), encoded by CPT1A or CPT1C or CPT1B. PMID 11433098.
- L-carnitine + 3-hydroxy trans5,8tetradecadienoyl-CoA <=> CoA + 3-Hydroxy Trans5,8Tetradecadienoyl Carnitine in the cytosol. Production of 3-Hydroxytetradeca Dienoyl Carnitine (EC 2.3.1.21), encoded by CPT1A or CPT1C or CPT1B. PMID 21281499.
- (S)-3-hydroxytetradecanoyl-CoA + L-carnitine <=> CoA + 3-Hydroxy-Tetradecanoyl Carnitine in the cytosol. Production of 3-Hydroxytetradecanoylcarnitine (EC 2.3.1.21), encoded by CPT1A or CPT1C or CPT1B. PMID 15896654. MetaNetX MNXR96382.
- L-carnitine + 3-hydroxyhexadecenoyl-CoA <=> CoA + 3-Hydroxyhexadecenoylcarnitine in the cytosol. Production of 3-Hydroxyhexadecenoylcarnitine (EC 2.3.1.21), encoded by CPT1A or CPT1C or CPT1B. PMID 15794660.
- L-carnitine + 3-hydroxy trans7,10-hexadecadienoyl-CoA <=> CoA + 3-Hydroxy Trans7,10-Hexadecadienoyl Carnitine in the cytosol. Production of 3-Hydroxy Hexadecadienoyl Carnitine (EC 2.3.1.21), encoded by CPT1A or CPT1C or CPT1B. PMID 21281499.
- L-carnitine + hexadecanedioyl-CoA <=> CoA + hexadecanedioic acid mono-L-carnitine ester in the cytosol. Production of Hexadecanedioylcarnitine (EC 2.3.1.21), encoded by CPT1A or CPT1C or CPT1B. PMID 20173117. MetaNetX MNXR155003. Journal of lipid research vol 15(1974)
- L-carnitine + 3-hydroxyhexadecanoyl-CoA <=> CoA + 3-Hydroxyhexadecanoylcarnitine in the cytosol. Production of 3-Hydroxyhexadecanoylcarnitinec (EC 2.3.1.21), encoded by CPT1A or CPT1C or CPT1B. PMID 15794660.
- L-carnitine + 3-hydroxyoctadecenoyl-CoA <=> CoA + 3-Hydroxy-Octadecenoyl Carnitine in the cytosol. Production of 3-Hydroxyoctadecenoylcarnitinec (EC 2.3.1.21), encoded by CPT1A or CPT1C or CPT1B. PMID 15794660.
- L-carnitine + 3-hydroxyoctadecadienoyl-CoA <=> CoA + 3-Hydroxyoctadecadienoylcarnitine in the cytosol. Production of 3-Hydroxyoctadecadienoylcarnitine (EC 2.3.1.21), encoded by CPT1A or CPT1C or CPT1B. PMID 15794660.
- L-carnitine + (S)-3-hydroxyoctadecanoyl-CoA <=> CoA + 3-Hydroxyoctadecanoyl Carnitine in the cytosol. Production of 3-Hydroxyoctadecanoylcarnitine (EC 2.3.1.21), encoded by CPT1A or CPT1C or CPT1B. PMID 7977144.
- (R)-3-hydroxybutanoyl-CoA + L-carnitine <=> CoA + 3-Hydroxy Butyryl Carnitine in the cytosol. Production of 3-Hydroxybytyryl Carnitinec (EC 2.3.1.21), encoded by CPT1A or CPT1C or CPT1B. PMID 17442642. MetaNetX MNXR96417.
- isovaleryl-CoA + L-carnitine <=> CoA + Isovaleryl Carnitine in the cytosol. Production of Isovalerylcarnitine (EC 2.3.1.21), encoded by CPT1A or CPT1C or CPT1B. PMID 20807522, 20591710. MetaNetX MNXR190754.
- L-carnitine + tiglyl-CoA <=> CoA + Tiglyl Carnitine in the cytosol. Production of Tiglylcarnitine (EC 2.3.1.21), encoded by CPT1A or CPT1B. PMID 8930414, 14518824. MetaNetX MNXR96422.
- hexanoyl-CoA + L-carnitine <=> CoA + Hexanoyl Carnitine in the cytosol. Production of Hexanoylcarnitine (EC 2.3.1.21), encoded by CPT1A or CPT1C or CPT1B. PMID 8214594, 8496747, 8491807.
- L-carnitine + adipoyl-CoA <=> CoA + Adipoyl Carnitine in the cytosol. Production of Adipoylcarnitine (EC 2.3.1.21), encoded by CPT1A or CPT1C or CPT1B. MetaNetX MNXR95475.
- Adipoyl Carnitine [peroxisome] <=> Adipoyl Carnitine [cytosol]. Transport of Adipoyl Carnitine into Cytosol, encoded by SLC25A20. PMID 18264800, 11001805, 10486279, 11257506. MetaNetX MNXR96424.
- L-carnitine + octenoyl-CoA <=> CoA + Octenoyl Carnitine in the cytosol. Production of Ocetenoylcarnitine (EC 2.3.1.21), encoded by CPT1A or CPT1C or CPT1B. PMID 16046200.
- L-carnitine + suberyl-CoA <=> CoA + Suberyl Carnitine in the cytosol. Production of Suberylcarnitine (EC 2.3.1.21), encoded by CPT1A or CPT1C or CPT1B. MetaNetX MNXR96430.
- Suberyl Carnitine [peroxisome] <=> Suberyl Carnitine [cytosol]. Transport of Suberyl Carnitine into Cytosol, encoded by SLC25A20. PMID 18264800, 11001805, 10486279, 11257506. MetaNetX MNXR96431.
- L-carnitine + dodecanedioyl-CoA <=> CoA + Dodecanedioyl Carnitine in the cytosol. Formation of Dodecanedioyl Carnitine (EC 2.3.1.21), encoded by CPT1A or CPT1C or CPT1B. PMID 16146704.
- Dodecanedioyl Carnitine [peroxisome] <=> Dodecanedioyl Carnitine [cytosol]. Transport of Dodecanedioyl Carnitine into Cytosol, encoded by SLC25A20. PMID 18264800, 11001805, 10486279, 11257506. MetaNetX MNXR154977.
- L-carnitine + succinyl-CoA <=> CoA + Succinyl Carnitine in the cytosol. Succ->C4Dcc (EC 2.3.1.21), encoded by CPT1A or CPT1C or CPT1B. PMID 15060085. MetaNetX MNXR104616.
- Succinyl Carnitine [peroxisome] <=> Succinyl Carnitine [cytosol]. Transport of Succinyl Carnitine into Cytosol, encoded by SLC25A20. PMID 18264800, 11001805, 10486279, 11257506. MetaNetX MNXR96416.
- glutaryl-CoA + H+ + L-carnitine <=> CoA + Glutaryl Carnitine in the cytosol. Production of Glutaryl Carnitine (EC 2.3.1.21), encoded by CPT1A or CPT1C or CPT1B. PMID 16602100. MetaNetX MNXR157402. http://www.perkinelmergenetics.com/GlutaricAcidemiaTypeI.html
- L-carnitine + 3-hydroxyisovaleryl-CoA <=> CoA + 3-Hydroxy-Isovaleryl Carnitine in the cytosol. (3-Hydroxyisovalerylcoa->3-Hydroxyisovalerylcarnitine) (EC 2.3.1.21), encoded by CPT1A or CPT1B. PMID 8582058. MetaNetX MNXR157403. http://www.perkinelmergenetics.com/3Hydroxy3MethylglutarylCoALyaseDeficiency.html
- L-carnitine + 11-octadecenoyl-CoA <=> CoA + (11Z)-octadecenoylcarnitine in the cytosol. Transport of 11-Octadecenoyl Carnitine into the Mitochondrial Matrix, encoded by CPT1A or CPT1C or CPT1B. PMID 10856709, 9063439, 11257506. MetaNetX MNXR206165.
- (11Z)-octadecenoylcarnitine [cytosol] <=> (11Z)-octadecenoylcarnitine [mitochondria]. Transport of 11-Octadecenoyl Carnitine into the Mitochondrial Matrix, encoded by SLC25A20. PMID 10856709, 9063439, 11257506. MetaNetX MNXR102140.
- CoA + (11Z)-octadecenoylcarnitine <=> L-carnitine + 11-octadecenoyl-CoA in the mitochondria. Transport of 11-Octadecenoyl Carnitine into the Mitochondrial Matrix (EC 2.3.1.21), encoded by CPT2. PMID 10856709, 9063439, 11257506. MetaNetX MNXR206165.
- CoA + Octadecenoyl Carnitine (Hypothetical, Position Of Double Bond Unknown) <=> L-carnitine + octadecenoyl-CoA in the mitochondria. Transport of octadecenoyl-CoA into Mitochondrial Matrix (EC 2.3.1.21), encoded by CPT2. PMID 10856709, 9063439, 11257506.
- FAD + H2O + octadecenoyl-CoA => FADH2 + 3-hydroxyoctadecenoyl-CoA in the mitochondria. Fatty Acid Beta Oxidation (C18:1->C18:1Oh), Mitochondrial, encoded by ACADVL and HADHA. PMID 9510849.
- 3-hydroxyoctadecenoyl-CoA [mitochondria] <=> 3-hydroxyoctadecenoyl-CoA [cytosol]. Transport of 3-Hydroxyoctadecenoylcoa from Mitochondria into the Cytosol, encoded by DBI. PMID 20511713, 11859412, 16908521, 8001684. MetaNetX MNXR158909.
- 5 CoA + 4 FAD + 5 H2O + 5 NAD+ + 11-octadecenoyl-CoA => 5 acetyl-CoA + 4 FADH2 + 5 H+ + 5 NADH + octanoyl-CoA in the mitochondria. Beta Oxidation Fatty Acid (EC 4.2.1.74), encoded by ACADM or ACADS. MetaNetX MNXR157366.
- CoA + FAD + H2O + NAD+ + 11-octadecenoyl-CoA => acetyl-CoA + FADH2 + H+ + NADH + palmitoleoyl-CoA in the mitochondria. Fatty Acid Beta Oxidation (C18:1->C16:1), Mitochondrial, encoded by ACADVL and HADHA and HADHB. PMID 20195903, 20490924, 17143551. MetaNetX MNXR157367.
- 4 CoA + 3 FAD + 4 H2O + 4 NAD+ + palmitoleoyl-CoA => 4 acetyl-CoA + 3 FADH2 + 4 H+ + 4 NADH + octanoyl-CoA in the mitochondria. Beta Oxidation Fatty Acid (EC 4.2.1.74), encoded by ACADM or ACADS. MetaNetX MNXR99302.
- CoA + FAD + H2O + NAD+ + palmitoleoyl-CoA => (7Z)-tetradecenoyl-CoA + acetyl-CoA + FADH2 + H+ + NADH in the mitochondria. Fatty Acid Beta Oxidation (C16:1->C14:1), Mitochondrial, encoded by ACADVL and HADHA and HADHB. PMID 20195903, 20490924, 17143551. MetaNetX MNXR157348.
- (7Z)-tetradecenoyl-CoA + CoA + FAD + H2O + NAD+ => acetyl-CoA + FADH2 + H+ + NADH + 5-dodecenoyl-CoA in the mitochondria. Fatty Acid Beta Oxidation (C14:1->C12:1), Mitochondrial, encoded by ACADVL and HADHA and HADHB. PMID 20195903, 20490924, 17143551. MetaNetX MNXR157336.
- CoA + FAD + H2O + NAD+ + 5-dodecenoyl-CoA => acetyl-CoA + FADH2 + H+ + NADH + trans-3-decenoyl-CoA in the mitochondria. Fatty Acid Beta Oxidation (C12:1->C10:1), Mitochondrial, encoded by ACADM and ECHS1 and HADH and ACAA2. PMID 20195903, 20490924, 17143551. MetaNetX MNXR157326.
- (7Z)-tetradecenoyl-CoA + FAD + H2O => FADH2 + 3-hydroxy tetradecenoyl-7-CoA in the mitochondria. Fatty Acid Beta Oxidation (C14:1->C14:1Oh), Mitochondrial, encoded by ACADVL and HADHA. PMID 21281499. MetaNetX MNXR157338.
- 3-hydroxy tetradecenoyl-7-CoA [mitochondria] <=> 3-hydroxy tetradecenoyl-7-CoA [cytosol]. transport of 3-hydroxytetradecenoyl-CoA from mitochondria into cytosol, encoded by DBI. PMID 20511713, 11859412, 16908521, 8001684. MetaNetX MNXR154979.
- FAD + H2O + palmitoleoyl-CoA => FADH2 + 3-hydroxyhexadecenoyl-CoA in the mitochondria. Production of 3-Hydroxyhexadecenoylcoa, encoded by ACADVL and HADHA. PMID 9510849, 10657369.
- 3-hydroxyhexadecenoyl-CoA [mitochondria] <=> 3-hydroxyhexadecenoyl-CoA [cytosol]. Transport of 3-Hydroxyhexadecenoylcoa from Mitochondria into the Cytosol, encoded by DBI. PMID 20511713, 11859412, 16908521, 8001684.
- L-carnitine + octadecenoyl-CoA <=> CoA + Octadecenoyl Carnitine (Hypothetical, Position Of Double Bond Unknown) in the cytosol. Transport of octadecenoyl-CoA into Mitochondrial Matrix, encoded by CPT1A or CPT1C or CPT1B. PMID 10856709, 9063439, 11257506.
- Octadecenoyl Carnitine (Hypothetical, Position Of Double Bond Unknown) [cytosol] <=> Octadecenoyl Carnitine (Hypothetical, Position Of Double Bond Unknown) [mitochondria]. Transport of octadecenoyl-CoA into Mitochondrial Matrix, encoded by SLC25A20. PMID 10856709, 9063439, 11257506.
- CoA + FAD + H2O + linolenoyl-CoA + NAD+ => acetyl-CoA + FADH2 + H+ + NADH + 7,10,13-hexadecatrienoyl-CoA in the mitochondria. Fatty Acid Beta Oxidation (C18:3->C16:3), Mitochondrial, encoded by ACADVL and HADHA and HADHB. PMID 20195903, 20490924, 17143551. MetaNetX MNXR157373.
- CoA + FAD + H2O + NAD+ + 7,10,13-hexadecatrienoyl-CoA => acetyl-CoA + FADH2 + H+ + NADH + 5,8,11-tetradecatrienoyl-CoA in the mitochondria. Fatty Acid Beta Oxidation (C16:3->C14:3), Mitochondrial, encoded by ACADVL and HADHA and HADHB. PMID 20195903, 20490924, 17143551. MetaNetX MNXR157354.
- CoA + FAD + H2O + NAD+ + 5,8,11-tetradecatrienoyl-CoA => acetyl-CoA + FADH2 + H+ + NADH + 3,6,9-dodecatrienoyl-CoA in the mitochondria. Fatty Acid Beta Oxidation (C14:3->C12:3), Mitochondrial, encoded by ACADVL and HADHA and HADHB. PMID 20195903, 20490924, 17143551. MetaNetX MNXR157342.
- 3,6,9-dodecatrienoyl-CoA => 2,6,9-dodecatrienoyl-CoA in the mitochondria. Isomerization (C12:3), Mitochondrial (EC 5.3.3.8), encoded by ECI1. PMID 15351645. MetaNetX MNXR157330.
- CoA + H2O + NAD+ + 2,6,9-dodecatrienoyl-CoA => acetyl-CoA + H+ + NADH + 4,7-decadienoyl-CoA in the mitochondria. Fatty Acid Beta Oxidation (C12:3->C10:2), Mitochondrial, encoded by ECHS1 and HADH and ACAA2. PMID 20195903, 20490924, 17143551. MetaNetX MNXR157329.
- FAD + 4,7-decadienoyl-CoA => FADH2 + 2,4,7-decatrienoyl-CoA in the mitochondria. Fatty Acid Beta Oxidation (C10:2->C10:3), Mitochondrial (EC 1.3.8.7), encoded by ACADM. PMID 15337167. MetaNetX MNXR157317.
- H+ + NADPH + 2,4,7-decatrienoyl-CoA => NADP+ + 3,7-decadienoyl-CoA in the mitochondria. Fatty Acid Beta Oxidation (C10:3->C10:2), Mitochondrial (EC 1.3.1.124), encoded by DECR1. PMID 7818482. MetaNetX MNXR157321.
- 3,7-decadienoyl-CoA => 2,7-decadienoyl-CoA in the mitochondria. Isomerization (C10:2), Mitochondrial (EC 5.3.3.8), encoded by ECI1. PMID 15351645. MetaNetX MNXR157320.
- CoA + H2O + NAD+ + 2,7-decadienoyl-CoA => acetyl-CoA + H+ + NADH + 5-octenoyl-CoA in the mitochondria. Fatty Acid Beta Oxidation (C10:2->C8:1), Mitochondrial, encoded by ECHS1 and HADH and ACAA2. PMID 20195903, 20490924, 17143551. MetaNetX MNXR157319.
- CoA + FAD + H2O + NAD+ + 5-octenoyl-CoA => acetyl-CoA + FADH2 + H+ + NADH + 3-hexenoyl-CoA in the mitochondria. Fatty Acid Beta Oxidation (C8:1->C6:1), Mitochondrial, encoded by ACADM and ECHS1 and HADH and ACAA2. PMID 20195903, 20490924, 17143551.
- 3-hexenoyl-CoA => (2E)-hexenoyl-CoA in the mitochondria. Isomerization (C6:1), Mitochondrial (EC 5.3.3.8), encoded by ECI1. PMID 15351645. MetaNetX MNXR128389.
- (2E)-hexenoyl-CoA + H+ + NADPH <=> hexanoyl-CoA + NADP+ in the mitochondria. trans-hex-2-enoyl-CoA reductase (EC 1.3.1.38), encoded by MECR. PMID 12654921. Rhea 44959, 44956; KEGG R06985; MetaNetX MNXR149721.
- H2O + hexanoyl-CoA => CoA + H+ + hexanoic acid in the mitochondria. Hexanoyl-CoA hydrolase, Mitochondrial (EC 3.1.2.2), encoded by ACOT9. Rhea 40115; MetaNetX MNXR190992.
- H2O + 7,10,13-hexadecatrienoyl-CoA => CoA + H+ + (Z,Z,Z)-7,10,13-hexadecatrienoic acid in the mitochondria. Hydrolysis of 7, 10, 13-Hexadecatrienoylcoa to 7, 10, 13-Hexadecatrienoic Acid (EC 3.1.2.2), encoded by ACOT7 or ACOT8 or ACOT13 or ACOT2. PMID 11755680. MetaNetX MNXR158157.
- 5 CoA + 4 FAD + 5 H2O + 5 NAD+ + oleoyl-CoA => 5 acetyl-CoA + 4 FADH2 + 5 H+ + 5 NADH + octanoyl-CoA in the mitochondria. Beta Oxidation Fatty Acid (EC 4.2.1.74), encoded by ACADM or ACADS. MetaNetX MNXR99317.
- ATP + CoA + elaidate => (2E)-octadecenoyl-CoA + AMP + PPi in the cytosol. fatty-acid-CoA ligase (EC 6.2.1.3), encoded by ACSL1. PMID 15292367. MetaNetX MNXR99171.
- ATP + butyrate + CoA => AMP + butyryl-CoA + PPi in the mitochondria. fatty-acid-CoA ligase (butanoate), mitochondrial (EC 6.2.1.2), encoded by ACSM1. PMID 11470804, 3297476. Rhea 46172; KEGG R01176; MetaNetX MNXR147173.
- 7 CoA + 7 FAD + 7 H2O + 7 NAD+ + palmitoyl-CoA => 8 acetyl-CoA + 7 FADH2 + 7 H+ + 7 NADH in the mitochondria. Beta Oxidation of Long Chain Fatty Acid (EC 1.3.8.7), encoded by ACADM or ACADS. PMID 2565344, 3035565. MetaNetX MNXR99294.
- 4 CoA + 4 FAD + 4 H2O + 4 NAD+ + palmitoyl-CoA => 4 acetyl-CoA + 4 FADH2 + 4 H+ + 4 NADH + octanoyl-CoA in the mitochondria. Beta Oxidation of Long Chain Fatty Acid (EC 4.2.1.74), encoded by ACADM or ACADS. MetaNetX MNXR99297.
- 7 CoA + 7 FAD + 7 H2O + heptadecanoyl-CoA + 7 NAD+ => 7 acetyl-CoA + 7 FADH2 + 7 H+ + 7 NADH + propanoyl-CoA in the mitochondria. Beta Oxidation of Long Chain Fatty Acid (Odd Chain) (EC 1.3.8.7), encoded by ACADM. PMID 2565344. MetaNetX MNXR99312.
- (6Z,9Z)-octadecadienoyl-CoA + 5 CoA + 3 FAD + 5 H2O + 5 NAD+ => 5 acetyl-CoA + 3 FADH2 + 5 H+ + 5 NADH + octanoyl-CoA in the mitochondria. Beta Oxidation of Fatty Acid (EC 4.2.1.74), encoded by ACADM or ACADS.
- 5 CoA + 2 FAD + gamma-linolenoyl-CoA + 5 H2O + 5 NAD+ => 5 acetyl-CoA + 2 FADH2 + 5 H+ + 5 NADH + octanoyl-CoA in the peroxisome. Beta Oxidation of Long Chain Fatty Acid (EC 4.2.1.74), encoded by (ACAA1 and HSD17B4 and ACOX1) or (ACAA1 and EHHADH and ACOX1). MetaNetX MNXR99326.
- 3-oxo-all-cis-6,9,12,15,18-tetracosapentaenoyl-CoA + CoA + 2 H+ <=> (7Z,10Z,13Z,16Z)-docosatetraenoyl-CoA + acetyl-CoA in the peroxisome. acetyl-CoA C-acyltransferase (EC 2.3.1.16), encoded by ACAA1. PMID 11734209. MetaNetX MNXR162493.
- (7Z,10Z,13Z,16Z)-docosatetraenoyl-CoA + CoA + FAD + H2O + NAD+ => acetyl-CoA + arachidonoyl-CoA + FADH2 + H+ + NADH in the peroxisome. Beta Oxidation of Long Chain Fatty Acid (EC 4.2.1.74), encoded by (ACAA1 and HSD17B4 and ACOX1) or (ACAA1 and EHHADH and ACOX1). MetaNetX MNXR99349.
- arachidonoyl-CoA + L-carnitine => arachidonyl-carnitine + CoA in the peroxisome. palmitoyl-CoA:L-carnitine O-palmitoyltransferase (EC 2.3.1.21), encoded by CPT1A and CPT2. PMID 1735445, 1988962, 2355017, 6361812, 7892212. MetaNetX MNXR96400.
- arachidonoyl-CoA + FAD => FADH2 + 2,5,8,11,14-eicosapentaenoyl-CoA in the peroxisome. Fatty Acid Beta Oxidation (C20:4->C20:5), Peroxisomal (EC 1.3.3.6), encoded by ACOX1. PMID 18536048, 17458872.
- CoA + H2O + NAD+ + 2,5,8,11,14-eicosapentaenoyl-CoA => acetyl-CoA + H+ + NADH + 3,6,9,12-octadecatetraenoyl-CoA in the peroxisome. Fatty Acid Beta Oxidation (C20:5->C18:4), Peroxisomal, encoded by ACAA1 and EHHADH and HSD17B4. PMID 20064629. MetaNetX MNXR157384.
- 3,6,9,12-octadecatetraenoyl-CoA => 2,6,9,12-octadecatetraenoyl-CoA in the peroxisome. Isomerization (C18:4), Peroxisomal, encoded by EHHADH or ECI2. PMID 1495956, 2303409, 10419495, 3582650. MetaNetX MNXR157377.
- CoA + H2O + NAD+ + 2,6,9,12-octadecatetraenoyl-CoA => acetyl-CoA + H+ + NADH + 4,7,10-hexadecatrienoyl-CoA in the peroxisome. Fatty Acid Beta Oxidation (C18:4->C16:3), Peroxisomal, encoded by ACAA1 and EHHADH and HSD17B4. PMID 20064629. MetaNetX MNXR157374.
- FAD + 4,7,10-hexadecatrienoyl-CoA => FADH2 + 2,4,7,10-hexadecatetraenoyl-CoA in the peroxisome. Fatty Acid Beta Oxidation (C16:3->C16:4), Peroxisomal (EC 1.3.3.6), encoded by ACOX1. PMID 18536048, 17458872. MetaNetX MNXR157355.
- H+ + NADPH + 2,4,7,10-hexadecatetraenoyl-CoA => NADP+ + 3,7,10-hexadecatrienoyl-CoA in the peroxisome. Fatty Acid Beta Oxidation (C16:4->C16:3), Peroxisomal (EC 1.3.1.124), encoded by DECR2. PMID 11514237. MetaNetX MNXR157359.
- 3,7,10-hexadecatrienoyl-CoA => 2,7,10-hexadecatrienoyl-CoA in the peroxisome. Isomerization (C16:3), Peroxisomal, encoded by EHHADH or ECI2. PMID 1495956, 2303409, 10419495, 3582650. MetaNetX MNXR157357.
- CoA + H2O + NAD+ + 2,7,10-hexadecatrienoyl-CoA => acetyl-CoA + (5Z,8Z)-tetradecadienoyl-CoA + H+ + NADH in the peroxisome. Fatty Acid Beta Oxidation (C16:3->C14:2), Peroxisomal, encoded by ACAA1 and EHHADH and HSD17B4. PMID 20558530.
- (5Z,8Z)-tetradecadienoyl-CoA + CoA + FAD + H2O + NAD+ => acetyl-CoA + FADH2 + H+ + NADH + 3,6-dodecadienoyl-CoA in the peroxisome. Fatty Acid Beta Oxidation (C14:2->C12:2), Peroxisomal, encoded by ACAA1 and EHHADH and HSD17B4 and ACOX1. PMID 20558530.
- 3,6-dodecadienoyl-CoA => 2,6-dodecadienoyl-CoA in the peroxisome. Isomerization (C12:2), Peroxisomal, encoded by EHHADH or ECI2. PMID 1495956, 2303409, 10419495, 3582650.
- CoA + H2O + NAD+ + 2,6-dodecadienoyl-CoA => 4-cis-decenoyl-CoA + acetyl-CoA + H+ + NADH in the peroxisome. Fatty Acid Beta Oxidation (C12:2->C10:1), Peroxisomal, encoded by ACAA1 and EHHADH and HSD17B4. PMID 20558530.
- 4-cis-decenoyl-CoA + FAD => FADH2 + 2-trans-4-cis-decadienoyl-CoA in the peroxisome. long-chain-acyl-CoA dehydrogenase (4-cis-decenoyl-CoA) (EC 1.3.8.8), encoded by ACOX3 or ACOX1. PMID 10407780, 11356167, 8973539, 18536048, 17458872.
- H+ + NADPH + 2-trans-4-cis-decadienoyl-CoA => NADP+ + trans-3-decenoyl-CoA in the peroxisome. Fatty Acid Beta Oxidation (C10:2->C10:1), Peroxisomal (EC 1.3.1.124), encoded by DECR2. PMID 11514237.
- (7Z,10Z,13Z,16Z)-docosatetraenoyl-CoA + H2O => adrenic acid + CoA + H+ in the peroxisome. peroxisomal acyl-CoA thioesterase (EC 4.1.1.65), encoded by ACOT2. PMID 10944470. KEGG R08191; MetaNetX MNXR188720.
- CoA + FAD + H2O + NAD+ + octanoyl-CoA => acetyl-CoA + FADH2 + H+ + hexanoyl-CoA + NADH in the peroxisome. Fatty Acid Beta Oxidation (C8->C6), Peroxisomal, encoded by ACAA1 and EHHADH and HSD17B4 and ACOX1. PMID 11411544. MetaNetX MNXR157412.
- CoA + FAD + H2O + hexanoyl-CoA + NAD+ => acetyl-CoA + butyryl-CoA + FADH2 + H+ + NADH in the peroxisome. Fatty Acid Beta Oxidation (C6->C4), Peroxisomal, encoded by ACAA1 and EHHADH and HSD17B4 and ACOX1. PMID 11356164. MetaNetX MNXR157405.
- H2O + hexanoyl-CoA => CoA + H+ + hexanoic acid in the peroxisome. Hexanoyl-CoA hydrolase, Peroxisome (EC 3.1.2.-), encoded by ACOT8. Rhea 40115; MetaNetX MNXR190992.
- CoA + eicosanoyl-CoA + FAD + H2O + NAD+ => acetyl-CoA + FADH2 + H+ + NADH + stearoyl-CoA in the mitochondria. Beta Oxidation of Long Chain Fatty Acid (EC 4.2.1.74), encoded by ACADM or ACADS. MetaNetX MNXR99336.
- FAD + H2O + stearoyl-CoA => FADH2 + (S)-3-hydroxyoctadecanoyl-CoA in the mitochondria. Fatty Acid Beta Oxidation (C18->C18Oh), Mitochondrial, encoded by ACADVL and HADHA. PMID 11751554.
- (S)-3-hydroxyoctadecanoyl-CoA [mitochondria] <=> (S)-3-hydroxyoctadecanoyl-CoA [cytosol]. diazepam binding inhibitor, acyl-CoA binding protein, encoded by DBI. PMID 20511713, 11859412, 16908521, 8001684.
- CoA + dihomo-gamma-linolenoyl-CoA + FAD + H2O + NAD+ => acetyl-CoA + FADH2 + gamma-linolenoyl-CoA + H+ + NADH in the mitochondria. Beta Oxidation of Fatty Acid (EC 4.2.1.74), encoded by ACADM or ACADS. MetaNetX MNXR99339.
- 5 CoA + gamma-linolenoyl-CoA + 5 H2O + 5 NAD+ + 2 O2 => 5 acetyl-CoA + 5 H+ + 2 H2O2 + 5 NADH + octanoyl-CoA in the mitochondria. Beta Oxidation of Fatty Acid (EC 4.2.1.74), encoded by ACADM or ACADS. MetaNetX MNXR99326.
- (8Z,11Z,14Z,17Z)-eicosatetraenoyl-CoA + CoA + FAD + H2O + NAD+ => (6Z,9Z,12Z,15Z)-octadecatetraenoyl-CoA + acetyl-CoA + FADH2 + H+ + NADH in the mitochondria. Beta Oxidation Fatty Acid (EC 4.2.1.74), encoded by ACADM or ACADS. MetaNetX MNXR99341.
- (6Z,9Z,12Z,15Z)-octadecatetraenoyl-CoA + 5 CoA + FAD + 5 H2O + 5 NAD+ => 5 acetyl-CoA + FADH2 + 5 H+ + 5 NADH + octanoyl-CoA in the mitochondria. Beta Oxidation of Fatty Acid (EC 4.2.1.74), encoded by ACADM or ACADS. MetaNetX MNXR99330.
- (6Z,9Z,12Z,15Z)-octadecatetraenoyl-CoA + CoA + FAD + H2O + NAD+ => acetyl-CoA + FADH2 + H+ + NADH + 4,7,10,13-hexadecatetraenoyl-CoA in the mitochondria. Fatty Acid Beta Oxidation (C18:4->C16:4), Mitochondrial, encoded by ACADVL and HADHA and HADHB. PMID 20195903, 20490924, 17143551. MetaNetX MNXR157375.
- FAD + 4,7,10,13-hexadecatetraenoyl-CoA => FADH2 + 2,4,7,10,13-hexadecapentaenoyl-CoA in the mitochondria. Fatty Acid Beta Oxidation (C16:4->C16:5), Mitochondrial (EC 1.3.8.-), encoded by ACADVL. PMID 17374501. MetaNetX MNXR157360.
- H+ + NADPH + 2,4,7,10,13-hexadecapentaenoyl-CoA => NADP+ + 3,7,10,13-hexadecatetraenoyl-CoA in the mitochondria. Fatty Acid Beta Oxidation (C16:5->C16:4), Mitochondrial (EC 1.3.1.124), encoded by DECR1. PMID 7818482. MetaNetX MNXR157363.
- 3,7,10,13-hexadecatetraenoyl-CoA => 2,7,10,13-hexadecatetraenoyl-CoA in the mitochondria. Isomerization (C16:4), Mitochondrial (EC 5.3.3.8), encoded by ECI1. PMID 15351645. MetaNetX MNXR157362.
- CoA + H2O + NAD+ + 2,7,10,13-hexadecatetraenoyl-CoA => acetyl-CoA + H+ + NADH + 5,8,11-tetradecatrienoyl-CoA in the mitochondria. Fatty Acid Beta Oxidation (C16:4->C14:3), Mitochondrial, encoded by HADHA and HADHB. PMID 20195903, 20490924, 17143551. MetaNetX MNXR157358.
- (7Z,10Z,13Z,16Z)-docosatetraenoyl-CoA + CoA + FAD + H2O + NAD+ => acetyl-CoA + arachidonoyl-CoA + FADH2 + H+ + NADH in the mitochondria. Beta Oxidation of Long Chain Fatty Acid (EC 4.2.1.74), encoded by ACADM or ACADS. MetaNetX MNXR99349.

Subsystem: Fatty acid oxidation